Ubiquinone synthesis in Homo sapiens
Subsystem of Results_IEM_Recon3DStar (opencobra/COBRA.papers), a genome-scale metabolic model of Homo sapiens. It holds 14 reactions and 4 genes.

1. 3- (4-Hydroxyphenyl-)Lactate Formation
   H+ + NADH + 3-(4-Hydroxyphenyl)pyruvate → NAD+ + 3 4 Hydroxyphenyl lactate  (mitochondrion)

2. 4-Hydroxycinnamate Formation, EC 1.3.99.1
   3 4 Hydroxyphenyl lactate → H2O + Trans 4 Hydroxycinnamate  (mitochondrion)
   Evidence: PMID 6945861
   Note: NCD. Biochemical, Genetic

3. P-Coumaroyl Coenzyme A Formation, EC 6.2.1.12
   CoA + ATP + Trans 4 Hydroxycinnamate → P coumaroyl CoA + AMP + Diphosphate  (mitochondrion)
   Evidence: PMID 11583838, 12232327
   Note: IT reaction involved in formation of 4-hydroxybenzoate from tyrosine. (EC 6.2.1.12) .

4. 4-Hydroxybenzoyl Coenzyme A Formation
   H2O + NAD+ + CoA + P coumaroyl CoA → H+ + NADH + 4 hydroxybenoyl CoA + Acetyl-CoA  (mitochondrion)
   Evidence: PMID 11583838, 12232327
   Note: IT reaction involved in formation of 4-hydroxybenzoate from tyrosine.

5. 4-Hydroxybenzoate Formation
   H2O + 4 hydroxybenoyl CoA → H+ + CoA + 4-Hydroxybenzoate  (mitochondrion)
   Evidence: PMID 11583838, 12232327
   Note: IT reaction involved in formation of 4-hydroxybenzoate from tyrosine.

6. Hydroxybenzoate Decaprenyltransferase, EC 1.1.1.35
   4-Hydroxybenzoate + All trans Decaprenyl diphosphate → 3-Decaprenyl-4-hydroxybenzoate + Diphosphate  (mitochondrion)
   Genes: COQ2
   Evidence: PMID 12872843
   Note: MM. inborn deficiency enzyme causes accumulation of substrate 3-hydroxy-2-methylbutyric acid

7. Hydroxylation of 3-Decaprenyl-4-Hydroxybenzoate (NADH)
   O2 + H+ + NADH + 3-Decaprenyl-4-hydroxybenzoate → H2O + NAD+ + 3-Decaprenyl-4,5-dihdydroxybenzoate  (mitochondrion)

8. Dihydroxydecaprenylbenzoate Methyltransferase, EC 2.1.1.114
   3-Decaprenyl-4,5-dihdydroxybenzoate + S-Adenosyl-L-methionine → H+ + S-Adenosyl-L-homocysteine + 3-Decaprenyl-4-hydroxy-5-methoxybenzoate  (mitochondrion)
   Genes: COQ3
   Evidence: PMID 10777520, 1965190, 7380842
   Note: Used to make Ubiquinone-10 EC  2.1.1.114 IT

9. 3-Decaprenyl-4-Hydroxy-5-Methoxybenzoate Decarboxylation
   H+ + 3-Decaprenyl-4-hydroxy-5-methoxybenzoate → CO2 + 2-Decaprenyl-6-methoxyphenol  (mitochondrion)
   Evidence: PMID 11051212, 7380842
   Note: enzyme has not been identified yet IT

10. Ubiquinone Biosynthesis Monooxgenase Coq6
   O2 + 2-Decaprenyl-6-methoxyphenol → H2O + 2-Decaprenyl-6-methoxy-1,4-benzoquinone  (mitochondrion)
   Genes: COQ6 or COQ6
   Evidence: PMID 11051212, 1965190, 7380842
   Note: _1.13.12.- IT

11. Ubiquinone Biosynthesis Methyltransferase Coq5
   S-Adenosyl-L-methionine + 2-Decaprenyl-6-methoxy-1,4-benzoquinone → H+ + S-Adenosyl-L-homocysteine + 2-Decaprenyl-3-methyl-6-methoxy-1,4-benzoquinone  (mitochondrion)
   Evidence: PMID 10777520, 1965190, 7380842

12. Ubiquinone Biosynthesis Coq7, EC 3.1.1.1
   O2 + H+ + NADPH + 2-Decaprenyl-3-methyl-6-methoxy-1,4-benzoquinone → H2O + NADP+ + 2-Decaprenyl-3-methyl-5-hydroxy-6-methoxy-1,4-benzoquinone  (mitochondrion)
   Genes: COQ7
   Evidence: PMID 11051212, 1965190, 7380842
   Note: _1.14.13.- IT

13. Methyltransferase Coq3
   S-Adenosyl-L-methionine + 2-Decaprenyl-3-methyl-5-hydroxy-6-methoxy-1,4-benzoquinone → H+ + S-Adenosyl-L-homocysteine + Ubiquinone-10  (mitochondrion)
   Genes: COQ3
   Evidence: PMID 10777520, 11051212, 1965190, 7380842
   Note: _2.1.1.114 IT

14. Hydroxylation of 3-Decaprenyl-4-Hydroxybenzoate (NADPH)
   O2 + H+ + NADPH + 3-Decaprenyl-4-hydroxybenzoate → H2O + NADP+ + 3-Decaprenyl-4,5-dihdydroxybenzoate  (mitochondrion)